One subsystem of NT5021 (franciscozorrilla/melanie_screen_GEMs), a genome-scale metabolic model of an organism or community that the file does not name: 7 reactions and 3 genes.
The model file names no subsystems; reactions are grouped by the subsystem or pathway that their identifiers have in BiGG, VMH, KEGG or MetaCyc, so a group may be only a fragment of its pathway.

1. Nicotinate-mononucleotide adenylyltransferase, EC 6.3.5.1
   ATP + Deamino-NAD+ + L-Glutamine + H2O => AMP + L-Glutamate + H+ + Nicotinamide adenine dinucleotide + Diphosphate  (cytosol)
   Genes: NZ_AP021898_1_1782 or NZ_AP021898_1_681

2. Nicotinate D-ribonucleotide synthase (ATP), EC 2.7.1.173
   ATP + Nicotinate D-ribonucleoside => ADP + H+ + Nicotinate D-ribonucleotide  (cytosol)
   Genes: NZ_AP021898_1_1899

3. 5'-nucleotidase, EC 3.1.3.5
   H2O + Nicotinate D-ribonucleotide => Phosphate + Nicotinate D-ribonucleoside  (cytosol)

4. Nicotinamide ribonucleotide phosphohydrolase, EC 3.1.3.5
   H2O + NMN => Phosphate + N Ribosylnicotinamide C11H15N2O5  (cytosol)
   Genes: NZ_AP021898_1_1899

5. Purine nucleoside phosphorylase, EC 2.4.2.1
   Phosphate + N Ribosylnicotinamide C11H15N2O5 <=> H+ + Nicotinamide + Alpha-D-Ribose 1-phosphate  (cytosol)

6. NMN synthetase, EC 2.4.2.12
   H+ + Nicotinamide + 5-Phospho-alpha-D-ribose 1-diphosphate => NMN + Diphosphate  (cytosol)

7. Nucleotide phosphatase, EC 2.4.2.1
   H+ + Nicotinate + Alpha-D-Ribose 1-phosphate => Phosphate + Nicotinate D-ribonucleoside  (cytosol)

Genes: NZ_AP021898_1_1782, NZ_AP021898_1_681, NZ_AP021898_1_1899

Subsystem: NAD Metabolism